A KEGG organism pathway
Organism: Desulfoferula mesophila (Prokaryotes > Bacteria > Thermodesulfobacteriota > Desulfoferula) (part 1 of 7)
The steps and any description are KEGG's general ones. This genome's genes are matched to them by orthology.

[Reaction sequence 1]
(1) Acetyl-[acyl-carrier protein] + Malonyl-[acyl-carrier protein] <=> Acetoacetyl-[acp]. Acetyl-[acyl-carrier protein] + Malonyl-[acyl-carrier protein] <=> Acetoacetyl-[acp] + CO2 + Acyl-carrier protein (R04355, EC 2.3.1.179). Catalysed by 3-oxoacyl-[acyl-carrier-protein] synthase II: FAK_25630.
(2) Acetoacetyl-[acp] <=> (3R)-3-Hydroxybutanoyl-[acyl-carrier protein]. (3R)-3-Hydroxybutanoyl-[acyl-carrier protein] + NADP+ <=> Acetoacetyl-[acp] + NADPH + H+ (R04533, EC 1.1.1.100). Catalysed by 3-oxoacyl-[acyl-carrier protein] reductase: fabG (FAK_06710), fabG-2 (FAK_08170), fabG-2 (FAK_08180), FAK_08440, fabG (FAK_11320), fabG-2 (FAK_24840), fabG (FAK_25650), FAK_27940, FAK_40040.
(3) (3R)-3-Hydroxybutanoyl-[acyl-carrier protein] <=> But-2-enoyl-[acyl-carrier protein]. (3R)-3-Hydroxybutanoyl-[acyl-carrier protein] <=> But-2-enoyl-[acyl-carrier protein] + H2O (R04428, EC 4.2.1.59). Catalysed by 3-hydroxyacyl-[acyl-carrier-protein] dehydratase: fabZ (FAK_22820).
(4) But-2-enoyl-[acyl-carrier protein] <=> Butyryl-[acp]. Butyryl-[acp] + NAD+ <=> But-2-enoyl-[acyl-carrier protein] + NADH + H+ (R04429, EC 1.3.1.9). Catalysed by enoyl-[acyl-carrier protein] reductase II: FAK_14870, FAK_18340.
(5) Butyryl-[acp] + Malonyl-[acyl-carrier protein] <=> 3-Oxohexanoyl-[acp]. Butyryl-[acp] + Malonyl-[acyl-carrier protein] <=> 3-Oxohexanoyl-[acp] + CO2 + Acyl-carrier protein (R04952, EC 2.3.1.179). Catalysed by 3-oxoacyl-[acyl-carrier-protein] synthase II: FAK_25630.
(6) 3-Oxohexanoyl-[acp] <=> (3R)-3-Hydroxyhexanoyl-[acyl-carrier protein]. (3R)-3-Hydroxyhexanoyl-[acyl-carrier protein] + NADP+ <=> 3-Oxohexanoyl-[acp] + NADPH + H+ (R04953, EC 1.1.1.100). Catalysed by 3-oxoacyl-[acyl-carrier protein] reductase: fabG, fabG-2, FAK_08440, FAK_27940, FAK_40040.
(7) (3R)-3-Hydroxyhexanoyl-[acyl-carrier protein] <=> trans-Hex-2-enoyl-[acp]. (3R)-3-Hydroxyhexanoyl-[acyl-carrier protein] <=> trans-Hex-2-enoyl-[acp] + H2O (R04954, EC 4.2.1.59). Catalysed by 3-hydroxyacyl-[acyl-carrier-protein] dehydratase: fabZ.
(8) trans-Hex-2-enoyl-[acp] <=> Hexanoyl-[acp]. Hexanoyl-[acp] + NAD+ <=> trans-Hex-2-enoyl-[acp] + NADH + H+ (R04955, EC 1.3.1.9). Catalysed by enoyl-[acyl-carrier protein] reductase II: FAK_14870, FAK_18340.
(9) Hexanoyl-[acp] + Malonyl-[acyl-carrier protein] <=> 3-Oxooctanoyl-[acp]. Hexanoyl-[acp] + Malonyl-[acyl-carrier protein] <=> 3-Oxooctanoyl-[acp] + CO2 + Acyl-carrier protein (R04957, EC 2.3.1.179). Catalysed by 3-oxoacyl-[acyl-carrier-protein] synthase II: FAK_25630.
(10) 3-Oxooctanoyl-[acp] <=> (3R)-3-Hydroxyoctanoyl-[acyl-carrier protein]. (3R)-3-Hydroxyoctanoyl-[acyl-carrier protein] + NADP+ <=> 3-Oxooctanoyl-[acp] + NADPH + H+ (R04536, EC 1.1.1.100). Catalysed by 3-oxoacyl-[acyl-carrier protein] reductase: fabG, fabG-2, FAK_08440, FAK_27940, FAK_40040.
(11) (3R)-3-Hydroxyoctanoyl-[acyl-carrier protein] <=> trans-Oct-2-enoyl-[acp]. (3R)-3-Hydroxyoctanoyl-[acyl-carrier protein] <=> trans-Oct-2-enoyl-[acp] + H2O (R04537, EC 4.2.1.59). Catalysed by 3-hydroxyacyl-[acyl-carrier-protein] dehydratase: fabZ.
(12) trans-Oct-2-enoyl-[acp] <=> Octanoyl-[acp]. Octanoyl-[acp] + NAD+ <=> trans-Oct-2-enoyl-[acp] + NADH + H+ (R04958, EC 1.3.1.9). Catalysed by enoyl-[acyl-carrier protein] reductase II: FAK_14870, FAK_18340.
(13) Octanoyl-[acp] + Malonyl-[acyl-carrier protein] <=> 3-Oxodecanoyl-[acp]. Octanoyl-[acp] + Malonyl-[acyl-carrier protein] <=> 3-Oxodecanoyl-[acp] + CO2 + Acyl-carrier protein (R04960, EC 2.3.1.179). Catalysed by 3-oxoacyl-[acyl-carrier-protein] synthase II: FAK_25630.
(14) 3-Oxodecanoyl-[acp] <=> (3R)-3-Hydroxydecanoyl-[acyl-carrier protein]. (3R)-3-Hydroxydecanoyl-[acyl-carrier protein] + NADP+ <=> 3-Oxodecanoyl-[acp] + NADPH (R04534, EC 1.1.1.100). Catalysed by 3-oxoacyl-[acyl-carrier protein] reductase: fabG, fabG-2, FAK_08440, FAK_27940, FAK_40040.
(15) (3R)-3-Hydroxydecanoyl-[acyl-carrier protein] <=> trans-Dec-2-enoyl-[acp]. (3R)-3-Hydroxydecanoyl-[acyl-carrier protein] <=> trans-Dec-2-enoyl-[acp] + H2O (R04535, EC 4.2.1.59). Catalysed by 3-hydroxyacyl-[acyl-carrier-protein] dehydratase: fabZ.
(16) trans-Dec-2-enoyl-[acp] <=> Decanoyl-[acp]. Decanoyl-[acp] + NAD+ <=> trans-Dec-2-enoyl-[acp] + NADH + H+ (R04961, EC 1.3.1.9). Catalysed by enoyl-[acyl-carrier protein] reductase II: FAK_14870, FAK_18340.
(17) Decanoyl-[acp] + Malonyl-[acyl-carrier protein] <=> 3-Oxododecanoyl-[acp]. Decanoyl-[acp] + Malonyl-[acyl-carrier protein] <=> 3-Oxododecanoyl-[acp] + CO2 + Acyl-carrier protein (R04963, EC 2.3.1.179). Catalysed by 3-oxoacyl-[acyl-carrier-protein] synthase II: FAK_25630.
(18) 3-Oxododecanoyl-[acp] <=> (3R)-3-Hydroxydodecanoyl-[acyl-carrier protein]. (3R)-3-Hydroxydodecanoyl-[acyl-carrier protein] + NADP+ <=> 3-Oxododecanoyl-[acp] + NADPH + H+ (R04964, EC 1.1.1.100). Catalysed by 3-oxoacyl-[acyl-carrier protein] reductase: fabG, fabG-2, FAK_08440, FAK_27940, FAK_40040.
(19) (3R)-3-Hydroxydodecanoyl-[acyl-carrier protein] <=> trans-Dodec-2-enoyl-[acp]. (3R)-3-Hydroxydodecanoyl-[acyl-carrier protein] <=> trans-Dodec-2-enoyl-[acp] + H2O (R04965, EC 4.2.1.59). Catalysed by 3-hydroxyacyl-[acyl-carrier-protein] dehydratase: fabZ.
(20) trans-Dodec-2-enoyl-[acp] <=> Dodecanoyl-[acyl-carrier protein]. Dodecanoyl-[acyl-carrier protein] + NAD+ <=> trans-Dodec-2-enoyl-[acp] + NADH + H+ (R04724, EC 1.3.1.9). Catalysed by enoyl-[acyl-carrier protein] reductase II: FAK_14870, FAK_18340.
(21) Dodecanoyl-[acyl-carrier protein] + Malonyl-[acyl-carrier protein] <=> 3-Oxotetradecanoyl-[acp]. Dodecanoyl-[acyl-carrier protein] + Malonyl-[acyl-carrier protein] <=> 3-Oxotetradecanoyl-[acp] + CO2 + Acyl-carrier protein (R04726, EC 2.3.1.179). Catalysed by 3-oxoacyl-[acyl-carrier-protein] synthase II: FAK_25630.
(22) 3-Oxotetradecanoyl-[acp] <=> (3R)-3-Hydroxytetradecanoyl-[acyl-carrier protein]. (3R)-3-Hydroxytetradecanoyl-[acyl-carrier protein] + NADP+ <=> 3-Oxotetradecanoyl-[acp] + NADPH + H+ (R04566, EC 1.1.1.100). Catalysed by 3-oxoacyl-[acyl-carrier protein] reductase: fabG, fabG-2, FAK_08440, FAK_27940, FAK_40040.
(23) (3R)-3-Hydroxytetradecanoyl-[acyl-carrier protein] <=> trans-Tetradec-2-enoyl-[acp]. (3R)-3-Hydroxytetradecanoyl-[acyl-carrier protein] <=> trans-Tetradec-2-enoyl-[acp] + H2O (R04568, EC 4.2.1.59). Catalysed by 3-hydroxyacyl-[acyl-carrier-protein] dehydratase: fabZ.
(24) trans-Tetradec-2-enoyl-[acp] <=> Tetradecanoyl-[acp]. Tetradecanoyl-[acp] + NAD+ <=> trans-Tetradec-2-enoyl-[acp] + NADH + H+ (R04966, EC 1.3.1.9). Catalysed by enoyl-[acyl-carrier protein] reductase II: FAK_14870, FAK_18340.
(25) Tetradecanoyl-[acp] + Malonyl-[acyl-carrier protein] <=> 3-Oxohexadecanoyl-[acp]. Tetradecanoyl-[acp] + Malonyl-[acyl-carrier protein] <=> 3-Oxohexadecanoyl-[acp] + CO2 + Acyl-carrier protein (R04968, EC 2.3.1.179). Catalysed by 3-oxoacyl-[acyl-carrier-protein] synthase II: FAK_25630.
(26) 3-Oxohexadecanoyl-[acp] <=> (3R)-3-Hydroxypalmitoyl-[acyl-carrier protein]. (3R)-3-Hydroxypalmitoyl-[acyl-carrier protein] + NADP+ <=> 3-Oxohexadecanoyl-[acp] + NADPH + H+ (R04543, EC 1.1.1.100). Catalysed by 3-oxoacyl-[acyl-carrier protein] reductase: fabG, fabG-2, FAK_08440, FAK_27940, FAK_40040.
(27) (3R)-3-Hydroxypalmitoyl-[acyl-carrier protein] <=> trans-Hexadec-2-enoyl-[acp]. (3R)-3-Hydroxypalmitoyl-[acyl-carrier protein] <=> trans-Hexadec-2-enoyl-[acp] + H2O (R04544, EC 4.2.1.59). Catalysed by 3-hydroxyacyl-[acyl-carrier-protein] dehydratase: fabZ.
(28) trans-Hexadec-2-enoyl-[acp] <=> Hexadecanoyl-[acp]. Hexadecanoyl-[acp] + NAD+ <=> trans-Hexadec-2-enoyl-[acp] + NADH + H+ (R04969, EC 1.3.1.9). Catalysed by enoyl-[acyl-carrier protein] reductase II: FAK_14870, FAK_18340.

[Reaction sequence 2 (genes listed for only part of it)]
(1) Acetyl-CoA + Oxaloacetate <=> Citrate. Citrate + CoA <=> Acetyl-CoA + H2O + Oxaloacetate (R00351, EC 2.3.3.3). Catalysed by citrate (Re)-synthase: FAK_10550.
(2) Citrate <=> Isocitrate. Citrate <=> cis-Aconitate + H2O (R01325, EC 4.2.1.3). Catalysed by aconitate hydratase: FAK_23260. Then: Isocitrate <=> cis-Aconitate + H2O (R01900, EC 4.2.1.3). Catalysed by aconitate hydratase: FAK_23260. Alternatively: Citrate <=> Isocitrate (R01324, EC 4.2.1.3). Catalysed by aconitate hydratase: FAK_23260.
(3) Isocitrate <=> 2-Oxoglutarate. Isocitrate + NADP+ <=> Oxalosuccinate + NADPH + H+ (R01899, EC 1.1.1.42). Catalysed by isocitrate dehydrogenase: FAK_11120. Then: Oxalosuccinate <=> 2-Oxoglutarate + CO2 (R00268, EC 1.1.1.42). Catalysed by isocitrate dehydrogenase: FAK_11120. Alternatively: Isocitrate + NADP+ <=> 2-Oxoglutarate + CO2 + NADPH + H+ (R00267, EC 1.1.1.42). Catalysed by isocitrate dehydrogenase: FAK_11120.
(4) 2-Oxoglutarate + Enzyme N6-(lipoyl)lysine => [Dihydrolipoyllysine-residue succinyltransferase] S-succinyldihydrolipoyllysine. Reaction R00621 then R03316 or R01700. No gene is listed for this step.
(5) [Dihydrolipoyllysine-residue succinyltransferase] S-succinyldihydrolipoyllysine => Succinyl-CoA + Enzyme N6-(dihydrolipoyl)lysine. Reaction R02570. No gene is listed for this step.
(6) Enzyme N6-(dihydrolipoyl)lysine <=> Enzyme N6-(lipoyl)lysine. Enzyme N6-(dihydrolipoyl)lysine + NAD+ <=> Enzyme N6-(lipoyl)lysine + NADH + H+ (R07618, EC 1.8.1.4). Catalysed by dihydrolipoyl dehydrogenase: acoL (FAK_08370), FAK_17430, FAK_25900.
  Alternative to steps 4-5: 2-Oxoglutarate <=> Succinyl-CoA. 2 Reduced ferredoxin + Succinyl-CoA + CO2 + 2 H+ <=> 2 Oxidized ferredoxin + 2-Oxoglutarate + CoA (R01197, EC 1.2.7.11, 1.2.7.3). Catalysed by 2-oxoglutarate/2-oxoacid ferredoxin oxidoreductase subunit alpha: FAK_06830, FAK_16040, FAK_17250, FAK_21980, vorA (FAK_23030), FAK_25190, porA (FAK_35510), korA (FAK_40510); 2-oxoglutarate/2-oxoacid ferredoxin oxidoreductase subunit beta: FAK_06840, FAK_16050, FAK_17260, FAK_21970, vorB (FAK_23040), FAK_25200, porB (FAK_35500), FAK_40500; 2-oxoglutarate ferredoxin oxidoreductase subunit delta: FAK_04850, FAK_16030, FAK_21960, vorD (FAK_23020), FAK_25180; 2-oxoglutarate ferredoxin oxidoreductase subunit gamma: FAK_06850, korC (FAK_16060), FAK_17270, FAK_21950, FAK_23050, FAK_25210, korC (FAK_40490).
(7) Succinyl-CoA <=> Succinate. ATP + Succinate + CoA <=> ADP + Orthophosphate + Succinyl-CoA (R00405, EC 6.2.1.5). Catalysed by succinyl-CoA synthetase alpha subunit: sucD (FAK_05820), FAK_18240, FAK_21930; succinyl-CoA synthetase beta subunit: sucC (FAK_05830), FAK_18230, FAK_21940. Alternatively: Succinyl-CoA + Acetate <=> Acetyl-CoA + Succinate (R10343, EC 2.8.3.18). Catalysed by succinyl-CoA:acetate CoA-transferase: FAK_03530.
(8) Succinate <=> Fumarate. Quinone + Succinate <=> Hydroquinone + Fumarate (R02164, EC 1.3.5.1). Catalysed by succinate dehydrogenase flavoprotein subunit: fdrA (FAK_18270), fdrA (FAK_26250); succinate dehydrogenase flavoprotein subunit: sdhA (FAK_22120); succinate dehydrogenase iron-sulfur subunit: FAK_22100; succinate dehydrogenase cytochrome b subunit: sdhC (FAK_04760), sdhC (FAK_22110); succinate dehydrogenase iron-sulfur subunit: frdB (FAK_26260); succinate dehydrogenase subunit C: frdC (FAK_26240).
(9) Fumarate <=> (S)-Malate. (S)-Malate <=> Fumarate + H2O (R01082, EC 4.2.1.2). Catalysed by fumarate hydratase subunit alpha: FAK_26220; fumarate hydratase subunit beta: FAK_26230.
(10) (S)-Malate <=> Oxaloacetate. (S)-Malate + NAD+ <=> Oxaloacetate + NADH + H+ (R00342, EC 1.1.1.37). Catalysed by malate dehydrogenase: mdh (FAK_27180).

[Reaction sequence 3]
(1) beta-D-Glucose 6-phosphate <=> D-Glucono-1,5-lactone 6-phosphate. beta-D-Glucose 6-phosphate + NADP+ <=> D-Glucono-1,5-lactone 6-phosphate + NADPH + H+ (R02736, EC 1.1.1.363, 1.1.1.49). Catalysed by glucose-6-phosphate 1-dehydrogenase: zwf (FAK_30160), zwf (FAK_31220). Alternatively: beta-D-Glucose 6-phosphate + NAD+ <=> D-Glucono-1,5-lactone 6-phosphate + NADH + H+ (R10907, EC 1.1.1.363). Catalysed by glucose-6-phosphate 1-dehydrogenase: zwf.
(2) D-Glucono-1,5-lactone 6-phosphate <=> 6-Phospho-D-gluconate. D-Glucono-1,5-lactone 6-phosphate + H2O <=> 6-Phospho-D-gluconate (R02035, EC 3.1.1.31). Catalysed by 6-phosphogluconolactonase: pgl (FAK_31210).
(3) 6-Phospho-D-gluconate <=> D-Ribulose 5-phosphate. 6-Phospho-D-gluconate + NADP+ <=> D-Ribulose 5-phosphate + CO2 + NADPH + H+ (R01528, EC 1.1.1.44). Catalysed by 6-phosphogluconate dehydrogenase: FAK_30170. Alternatively: 6-Phospho-D-gluconate + NAD+ <=> D-Ribulose 5-phosphate + CO2 + NADH + H+ (R10221, EC 1.1.1.343). Catalysed by 6-phosphogluconate dehydrogenase: FAK_30170.
(4) D-Ribulose 5-phosphate <=> D-Xylulose 5-phosphate (R01529, EC 5.1.3.1). Catalysed by ribulose-phosphate 3-epimerase: FAK_03600.
(5) From the product of step 3: D-Ribulose 5-phosphate <=> D-Ribose 5-phosphate. D-Ribose 5-phosphate <=> D-Ribulose 5-phosphate (R01056, EC 5.3.1.6). Catalysed by ribose 5-phosphate isomerase A: rpiA (FAK_38930).
(6) D-Ribose 5-phosphate + D-Xylulose 5-phosphate <=> Sedoheptulose 7-phosphate + D-Glyceraldehyde 3-phosphate. Sedoheptulose 7-phosphate + D-Glyceraldehyde 3-phosphate <=> D-Ribose 5-phosphate + D-Xylulose 5-phosphate (R01641, EC 2.2.1.1). Catalysed by transketolase: FAK_30190, FAK_31230.
(7) Sedoheptulose 7-phosphate + D-Glyceraldehyde 3-phosphate <=> D-Erythrose 4-phosphate + D-Fructose 6-phosphate (R08575, EC 2.2.1.2). Catalysed by transaldolase: tal (FAK_14270), tal (FAK_20250).
(8) D-Erythrose 4-phosphate + D-Xylulose 5-phosphate <=> D-Fructose 6-phosphate + D-Glyceraldehyde 3-phosphate. D-Fructose 6-phosphate + D-Glyceraldehyde 3-phosphate <=> D-Erythrose 4-phosphate + D-Xylulose 5-phosphate (R01067, EC 2.2.1.1). Catalysed by transketolase: FAK_30190, FAK_31230.
(9) D-Fructose 6-phosphate <=> alpha-D-Glucose 6-phosphate. alpha-D-Glucose 6-phosphate <=> D-Fructose 6-phosphate (R13199, EC 5.3.1.9). Catalysed by glucose-6-phosphate isomerase: pgi (FAK_24420).
(10) alpha-D-Glucose 6-phosphate <=> beta-D-Glucose 6-phosphate (R02739, EC 5.3.1.9). Catalysed by glucose-6-phosphate isomerase: pgi.

[Reaction sequence 4]
(1) Pyruvate <=> (S)-2-Acetolactate. (S)-2-Acetolactate + CO2 <=> 2 Pyruvate (R00226, EC 2.2.1.6). Catalysed by acetolactate synthase I/II/III large subunit: FAK_08300, ilvB (FAK_26770), FAK_39980, FAK_40050, FAK_40060, ilvB (FAK_41680); acetolactate synthase I/III small subunit: FAK_41690.
(2) (S)-2-Acetolactate <=> 3-Hydroxy-3-methyl-2-oxobutanoic acid (R05071, EC 1.1.1.86). Catalysed by ketol-acid reductoisomerase: ilvC (FAK_41700).
(3) 3-Hydroxy-3-methyl-2-oxobutanoic acid => (R)-2,3-Dihydroxy-3-methylbutanoate. (R)-2,3-Dihydroxy-3-methylbutanoate + NADP+ <=> 3-Hydroxy-3-methyl-2-oxobutanoic acid + NADPH + H+ (R04440, EC 1.1.1.86). Catalysed by ketol-acid reductoisomerase: ilvC.
  Alternative to steps 2-3: (S)-2-Acetolactate => (R)-2,3-Dihydroxy-3-methylbutanoate. (R)-2,3-Dihydroxy-3-methylbutanoate + NADP+ <=> (S)-2-Acetolactate + NADPH + H+ (R04439, EC 1.1.1.86). Catalysed by ketol-acid reductoisomerase: ilvC.
(4) (R)-2,3-Dihydroxy-3-methylbutanoate <=> 3-Methyl-2-oxobutanoic acid. (R)-2,3-Dihydroxy-3-methylbutanoate <=> 3-Methyl-2-oxobutanoic acid + H2O (R04441, EC 4.2.1.9). Catalysed by dihydroxy-acid dehydratase: ilvD (FAK_06540), ilvD (FAK_16720), ilvD (FAK_41670).
(5) 3-Methyl-2-oxobutanoic acid <=> L-Valine. L-Valine + 2-Oxoglutarate <=> 3-Methyl-2-oxobutanoic acid + L-Glutamate (R01214, EC 2.6.1.42). Catalysed by branched-chain amino acid aminotransferase: FAK_38240, ilvK (FAK_38800).
(6) New starting compound: 2-Oxobutanoate <=> (S)-2-Aceto-2-hydroxybutanoate. Pyruvate + 2-Oxobutanoate <=> (S)-2-Aceto-2-hydroxybutanoate + CO2 (R08648, EC 2.2.1.6). Catalysed by acetolactate synthase I/II/III large subunit: FAK_08300, ilvB, FAK_39980, FAK_40050, FAK_40060; acetolactate synthase I/III small subunit: FAK_41690.
(7) (S)-2-Aceto-2-hydroxybutanoate <=> (R)-3-Hydroxy-3-methyl-2-oxopentanoate (R05069, EC 1.1.1.86). Catalysed by ketol-acid reductoisomerase: ilvC.
(8) (R)-3-Hydroxy-3-methyl-2-oxopentanoate => (R)-2,3-Dihydroxy-3-methylpentanoate. (R)-2,3-Dihydroxy-3-methylpentanoate + NADP+ <=> (R)-3-Hydroxy-3-methyl-2-oxopentanoate + NADPH + H+ (R05068, EC 1.1.1.86). Catalysed by ketol-acid reductoisomerase: ilvC.
(9) (R)-2,3-Dihydroxy-3-methylpentanoate <=> (S)-3-Methyl-2-oxopentanoic acid. (R)-2,3-Dihydroxy-3-methylpentanoate <=> (S)-3-Methyl-2-oxopentanoic acid + H2O (R05070, EC 4.2.1.9). Catalysed by dihydroxy-acid dehydratase: ilvD.
(10) (S)-3-Methyl-2-oxopentanoic acid <=> L-Isoleucine. L-Isoleucine + 2-Oxoglutarate <=> (S)-3-Methyl-2-oxopentanoic acid + L-Glutamate (R02199, EC 2.6.1.42). Catalysed by branched-chain amino acid aminotransferase: FAK_38240, ilvK.

[Reaction sequence 5]
(1) alpha-D-Glucose <=> alpha-D-Glucose 6-phosphate. ATP + alpha-D-Glucose <=> ADP + alpha-D-Glucose 6-phosphate (R01786, EC 2.7.1.2). Catalysed by glucokinase: FAK_16320.
(2) alpha-D-Glucose 6-phosphate <=> D-Fructose 6-phosphate. Reaction R13199 (pgi), as in step 9 of reaction sequence 3.
(3) D-Fructose 6-phosphate <=> D-Fructose 1,6-bisphosphate. ATP + D-Fructose 6-phosphate <=> ADP + D-Fructose 1,6-bisphosphate (R00756, EC 2.7.1.11). Catalysed by 6-phosphofructokinase 1: pfkA (FAK_13840).
(4) D-Fructose 1,6-bisphosphate <=> Glycerone phosphate + D-Glyceraldehyde 3-phosphate (R01068, EC 4.1.2.13). Catalysed by fructose-bisphosphate aldolase, class II: FAK_28160.
(5) Glycerone phosphate <=> D-Glyceraldehyde 3-phosphate. D-Glyceraldehyde 3-phosphate <=> Glycerone phosphate (R01015, EC 5.3.1.1). Catalysed by triosephosphate isomerase (TIM): tpi (FAK_21630).
(6) D-Glyceraldehyde 3-phosphate <=> 3-Phospho-D-glyceroyl phosphate. D-Glyceraldehyde 3-phosphate + Orthophosphate + NAD+ <=> 3-Phospho-D-glyceroyl phosphate + NADH + H+ (R01061, EC 1.2.1.12, 1.2.1.59). Catalysed by glyceraldehyde 3-phosphate dehydrogenase (phosphorylating): FAK_05810, gap-1 (FAK_12250); glyceraldehyde-3-phosphate dehydrogenase (NAD(P)+) (phosphorylating): gap-2 (FAK_21610). Alternatively: D-Glyceraldehyde 3-phosphate + Orthophosphate + NADP+ <=> 3-Phospho-D-glyceroyl phosphate + NADPH + H+ (R01063, EC 1.2.1.59). Catalysed by glyceraldehyde-3-phosphate dehydrogenase (NAD(P)+) (phosphorylating): gap-2.
(7) 3-Phospho-D-glyceroyl phosphate <=> 3-Phospho-D-glycerate. ATP + 3-Phospho-D-glycerate <=> ADP + 3-Phospho-D-glyceroyl phosphate (R01512, EC 2.7.2.3). Catalysed by phosphoglycerate kinase: pgk (FAK_21620), pgk (FAK_36520).
(8) 3-Phospho-D-glycerate <=> 2-Phospho-D-glycerate. 2-Phospho-D-glycerate <=> 3-Phospho-D-glycerate (R01518, EC 5.4.2.12). Catalysed by 2,3-bisphosphoglycerate-independent phosphoglycerate mutase: gpmI (FAK_25830); 2,3-bisphosphoglycerate-independent phosphoglycerate mutase: FAK_13110, apgM (FAK_25980).
(9) 2-Phospho-D-glycerate <=> Phosphoenolpyruvate. 2-Phospho-D-glycerate <=> Phosphoenolpyruvate + H2O (R00658, EC 4.2.1.11). Catalysed by enolase 1/2/3: FAK_02510, eno (FAK_29590).
(10) Phosphoenolpyruvate <=> Pyruvate. ATP + Pyruvate <=> ADP + Phosphoenolpyruvate (R00200, EC 2.7.1.40). Catalysed by pyruvate kinase: FAK_23550.

[Reaction sequence 6]
(1) Oxaloacetate <=> Phosphoenolpyruvate. GTP + Oxaloacetate <=> GDP + Phosphoenolpyruvate + CO2 (R00431, EC 4.1.1.32). Catalysed by phosphoenolpyruvate carboxykinase (GTP): FAK_20410. Alternatively: ITP + Oxaloacetate <=> IDP + Phosphoenolpyruvate + CO2 (R00726, EC 4.1.1.32). Catalysed by phosphoenolpyruvate carboxykinase (GTP): FAK_20410.
(2) Phosphoenolpyruvate <=> 2-Phospho-D-glycerate. Reaction R00658 (FAK_02510, eno), as in step 9 of reaction sequence 5.
(3) 2-Phospho-D-glycerate <=> 3-Phospho-D-glycerate. Reaction R01518 (gpmI, FAK_13110, apgM), as in step 8 of reaction sequence 5.
(4) 3-Phospho-D-glycerate <=> 3-Phospho-D-glyceroyl phosphate. Reaction R01512 (pgk), as in step 7 of reaction sequence 5.
(5) 3-Phospho-D-glyceroyl phosphate <=> D-Glyceraldehyde 3-phosphate. Reaction R01061 (FAK_05810, gap-1, gap-2), as in step 6 of reaction sequence 5. Alternatively: Reaction R01063 (gap-2), as in step 6 of reaction sequence 5.
(6) D-Glyceraldehyde 3-phosphate <=> Glycerone phosphate. Reaction R01015 (tpi), as in step 5 of reaction sequence 5.
(7) Glycerone phosphate + D-Glyceraldehyde 3-phosphate <=> D-Fructose 1,6-bisphosphate. Reaction R01068 (FAK_28160), as in step 4 of reaction sequence 5.
(8) D-Fructose 1,6-bisphosphate <=> D-Fructose 6-phosphate. D-Fructose 1,6-bisphosphate + H2O <=> D-Fructose 6-phosphate + Orthophosphate (R00762, EC 3.1.3.11). Catalysed by fructose-1,6-bisphosphatase I: fbp (FAK_01760).

[Reaction sequence 7]
(1) Cob(II)yrinate a,c diamide <=> Adenosyl cobyrinate a,c diamide. 2 ATP + 2 Cob(II)yrinate a,c diamide + [Reduced NADPH---hemoprotein reductase] <=> 2 Triphosphate + 2 Adenosyl cobyrinate a,c diamide + [Oxidized NADPH---hemoprotein reductase] (R12184, EC 2.5.1.17). Catalysed by cob(I)alamin adenosyltransferase: FAK_31300.
(2) Adenosyl cobyrinate a,c diamide <=> Adenosyl cobyrinate hexaamide. Adenosyl cobyrinate a,c diamide + 4 L-Glutamine + 4 ATP + 4 H2O <=> Adenosyl cobyrinate hexaamide + 4 L-Glutamate + 4 Orthophosphate + 4 ADP (R05225, EC 6.3.5.10). Catalysed by adenosylcobyric acid synthase: FAK_07200.
(3) Adenosyl cobyrinate hexaamide <=> Adenosyl cobinamide. ATP + Adenosyl cobyrinate hexaamide + (R)-1-Aminopropan-2-ol <=> ADP + Orthophosphate + Adenosyl cobinamide (R07302, EC 6.3.1.10). Catalysed by adenosylcobinamide-phosphate synthase: cobD (FAK_20880).
(4) Adenosyl cobinamide <=> Adenosyl cobinamide phosphate. Adenosyl cobinamide + ATP <=> Adenosyl cobinamide phosphate + ADP (R05221, EC 2.7.1.156). Catalysed by adenosylcobinamide kinase / adenosylcobinamide-phosphate guanylyltransferase: cobU (FAK_27500). Alternatively: Adenosyl cobinamide + GTP <=> Adenosyl cobinamide phosphate + GDP (R06558, EC 2.7.1.156). Catalysed by adenosylcobinamide kinase / adenosylcobinamide-phosphate guanylyltransferase: cobU.
  Alternative to steps 3-4: Adenosyl cobyrinate hexaamide <=> Adenosyl cobinamide phosphate. Adenosyl cobyrinate hexaamide + D-1-Aminopropan-2-ol O-phosphate + ATP <=> Adenosyl cobinamide phosphate + ADP + Orthophosphate (R06529, EC 6.3.1.10). Catalysed by adenosylcobinamide-phosphate synthase: cobD.
(5) Adenosyl cobinamide phosphate <=> Adenosine-GDP-cobinamide. Adenosyl cobinamide phosphate + GTP <=> Adenosine-GDP-cobinamide + Diphosphate (R05222, EC 2.7.7.62). Catalysed by adenosylcobinamide kinase / adenosylcobinamide-phosphate guanylyltransferase: cobU.
(6) New starting compound: Dimethylbenzimidazole <=> N1-(5-Phospho-alpha-D-ribosyl)-5,6-dimethylbenzimidazole. Nicotinate D-ribonucleotide + Dimethylbenzimidazole <=> Nicotinate + N1-(5-Phospho-alpha-D-ribosyl)-5,6-dimethylbenzimidazole + H+ (R04148, EC 2.4.2.21). Catalysed by nicotinate-nucleotide--dimethylbenzimidazole phosphoribosyltransferase: cobT (FAK_27490).
(7) N1-(5-Phospho-alpha-D-ribosyl)-5,6-dimethylbenzimidazole <=> alpha-Ribazole. N1-(5-Phospho-alpha-D-ribosyl)-5,6-dimethylbenzimidazole + H2O <=> alpha-Ribazole + Orthophosphate (R04594, EC 3.1.3.73). Catalysed by alpha-ribazole phosphatase: cobC (FAK_03640).
(8) Adenosine-GDP-cobinamide + alpha-Ribazole <=> Cobamide coenzyme. Cobamide coenzyme + GMP <=> Adenosine-GDP-cobinamide + alpha-Ribazole (R05223, EC 2.7.8.26). Catalysed by adenosylcobinamide-GDP ribazoletransferase: cobS (FAK_27480).

[Reaction sequence 8]
(1) L-Aspartate <=> 4-Phospho-L-aspartate. ATP + L-Aspartate <=> ADP + 4-Phospho-L-aspartate (R00480, EC 2.7.2.4). Catalysed by aspartate kinase: FAK_01740.
(2) 4-Phospho-L-aspartate <=> L-Aspartate 4-semialdehyde. L-Aspartate 4-semialdehyde + Orthophosphate + NADP+ <=> 4-Phospho-L-aspartate + NADPH + H+ (R02291, EC 1.2.1.11). Catalysed by aspartate-semialdehyde dehydrogenase: asd (FAK_33230).
(3) L-Aspartate 4-semialdehyde <=> (2S,4S)-4-Hydroxy-2,3,4,5-tetrahydrodipicolinate. L-Aspartate 4-semialdehyde + Pyruvate <=> (2S,4S)-4-Hydroxy-2,3,4,5-tetrahydrodipicolinate + H2O (R10147, EC 4.3.3.7). Catalysed by 4-hydroxy-tetrahydrodipicolinate synthase: FAK_01420, FAK_11650, dapA (FAK_20190), FAK_22160, dapA (FAK_30510).
(4) (2S,4S)-4-Hydroxy-2,3,4,5-tetrahydrodipicolinate <=> 2,3,4,5-Tetrahydrodipicolinate. 2,3,4,5-Tetrahydrodipicolinate + NAD+ + H2O <=> (2S,4S)-4-Hydroxy-2,3,4,5-tetrahydrodipicolinate + NADH + H+ (R04198, EC 1.17.1.8). Catalysed by 4-hydroxy-tetrahydrodipicolinate reductase: dapB (FAK_20200). Alternatively: 2,3,4,5-Tetrahydrodipicolinate + NADP+ + H2O <=> (2S,4S)-4-Hydroxy-2,3,4,5-tetrahydrodipicolinate + NADPH + H+ (R04199, EC 1.17.1.8). Catalysed by 4-hydroxy-tetrahydrodipicolinate reductase: dapB.
(5) 2,3,4,5-Tetrahydrodipicolinate <=> LL-2,6-Diaminoheptanedioate. LL-2,6-Diaminoheptanedioate + 2-Oxoglutarate <=> 2,3,4,5-Tetrahydrodipicolinate + L-Glutamate + H2O (R07613, EC 2.6.1.83). Catalysed by LL-diaminopimelate aminotransferase: FAK_20220.
(6) LL-2,6-Diaminoheptanedioate <=> meso-2,6-Diaminoheptanedioate (R02735, EC 5.1.1.7). Catalysed by diaminopimelate epimerase: dapF (FAK_20180).
(7) meso-2,6-Diaminoheptanedioate <=> L-Lysine. meso-2,6-Diaminoheptanedioate <=> L-Lysine + CO2 (R00451, EC 4.1.1.20). Catalysed by diaminopimelate decarboxylase: lysA (FAK_20170).

[Reaction sequence 9]
(1) CO2 <=> CO. CO + H2O + 2 Oxidized ferredoxin <=> CO2 + 2 Reduced ferredoxin + 2 H+ (R07157, EC 1.2.7.4). Catalysed by anaerobic carbon-monoxide dehydrogenase iron sulfur subunit: FAK_30010, FAK_39650; anaerobic carbon-monoxide dehydrogenase catalytic subunit: cooS (FAK_40980), cooS (FAK_42020).
(2) From the substrate of step 1: CO2 <=> Formate. Formate + NADP+ <=> CO2 + NADPH + H+ (R00134, EC 1.17.1.10). Catalysed by formate dehydrogenase (NADP+) alpha subunit: FAK_07840, FAK_16570.
(3) Formate + Tetrahydrofolate <=> 10-Formyltetrahydrofolate. Tetrahydrofolate + Formate + ATP <=> ADP + Orthophosphate + 10-Formyltetrahydrofolate (R00943, EC 6.3.4.3). Catalysed by formate--tetrahydrofolate ligase: fhs (FAK_11430).
(4) 10-Formyltetrahydrofolate <=> 5,10-Methenyltetrahydrofolate. 5,10-Methenyltetrahydrofolate + H2O <=> 10-Formyltetrahydrofolate + H+ (R01655, EC 3.5.4.9). Catalysed by methylenetetrahydrofolate dehydrogenase (NADP+) / methenyltetrahydrofolate cyclohydrolase: FAK_27900; methenyltetrahydrofolate cyclohydrolase: FAK_27910.
(5) 5,10-Methenyltetrahydrofolate <=> 5,10-Methylenetetrahydrofolate. 5,10-Methylenetetrahydrofolate + NADP+ <=> 5,10-Methenyltetrahydrofolate + NADPH (R01220, EC 1.5.1.5). Catalysed by methylenetetrahydrofolate dehydrogenase (NADP+) / methenyltetrahydrofolate cyclohydrolase: FAK_27900.
(6) 5,10-Methylenetetrahydrofolate <=> 5-Methyltetrahydrofolate. 5-Methyltetrahydrofolate + NAD+ <=> 5,10-Methylenetetrahydrofolate + NADH + H+ (R07168, EC 1.5.1.54). Catalysed by methylenetetrahydrofolate reductase (NADH): FAK_11480, FAK_11880, FAK_17140, FAK_19050.
(7) CO + 5-Methyltetrahydrofolate => Tetrahydrofolate + Acetyl-CoA. 5-Methyltetrahydrofolate + Co(I) corrinoid protein + H+ <=> Methyl-Co(III) corrinoid protein + Tetrahydrofolate (R02289, EC 2.1.1.258). Catalysed by 5-methyltetrahydrofolate corrinoid/iron sulfur protein methyltransferase: FAK_22470, FAK_41990. Then: Acetyl-CoA + Co(I) corrinoid protein + H+ <=> CO + Methyl-Co(III) corrinoid protein + CoA (R08433, EC 2.3.1.169). Catalysed by acetyl-CoA synthase: FAK_42010. Alternatively: Tetrahydrofolate + Acetyl-CoA <=> 5-Methyltetrahydrofolate + CoA + CO (R10243, EC 2.1.1.258, 2.3.1.169). Catalysed by acetyl-CoA decarbonylase/synthase, CODH/ACS complex subunit delta: FAK_42030; acetyl-CoA decarbonylase/synthase, CODH/ACS complex subunit gamma: FAK_42000; acetyl-CoA synthase: FAK_42010; 5-methyltetrahydrofolate corrinoid/iron sulfur protein methyltransferase: FAK_22470, FAK_41990.

[Reaction sequence 10]
(1) Phosphoenolpyruvate + D-Erythrose 4-phosphate <=> 2-Dehydro-3-deoxy-D-arabino-heptonate 7-phosphate. Phosphoenolpyruvate + D-Erythrose 4-phosphate + H2O <=> 2-Dehydro-3-deoxy-D-arabino-heptonate 7-phosphate + Orthophosphate (R01826, EC 2.5.1.54). Catalysed by 3-deoxy-7-phosphoheptulonate synthase: FAK_03360, aroF2 (FAK_13300), aroG-1 (FAK_13360).
(2) 2-Dehydro-3-deoxy-D-arabino-heptonate 7-phosphate <=> 3-Dehydroquinate. 2-Dehydro-3-deoxy-D-arabino-heptonate 7-phosphate <=> 3-Dehydroquinate + Orthophosphate (R03083, EC 4.2.3.4). Catalysed by shikimate kinase / 3-dehydroquinate synthase: FAK_13330.
(3) 3-Dehydroquinate <=> 3-Dehydroshikimate. 3-Dehydroquinate <=> 3-Dehydroshikimate + H2O (R03084, EC 4.2.1.10). Catalysed by 3-dehydroquinate dehydratase II: aroQ (FAK_13350).
(4) 3-Dehydroshikimate <=> Shikimate. Shikimate + NADP+ <=> 3-Dehydroshikimate + NADPH + H+ (R02413, EC 1.1.1.25). Catalysed by shikimate dehydrogenase: aroE (FAK_13320).

The pathway described above: Metabolic pathways - Desulfoferula mesophila
KEGG pathway dmp01100
Class: Pathway map
